Lipid Metabolism in an organism or community that the file does not name
Subsystem of SRR9205696.asm1 (Gibbons-Lab/2021_microbiome_course_data), a genome-scale metabolic model of an organism or community that the file does not name. It holds 6 reactions and 4 genes.
The model file names no subsystems; reactions are grouped by the subsystem or pathway that their identifiers have in BiGG, VMH, KEGG or MetaCyc, so a group may be only a fragment of its pathway.

1. Glycerophosphodiester phosphodiesterase (Glycerophosphocholine) (GPDDA1_1)
   Sn-Glycero-3-phosphocholine + H2O => Choline + Glycerol 3-phosphate + H+  (extracellular space)
   Genes: k141_35_55 or k141_58_16

2. Glycerophosphodiester phosphodiesterase (Glycerophosphoethanolamine) (GPDDA2_1)
   Glycerophosphoglycerol + H2O => Glycerol 3-phosphate + Glycerol + H+  (extracellular space)
   Genes: k141_35_55 or k141_58_16

3. Glycerophosphodiester phosphodiesterase (Glycerophosphoserine) (GPDDA3_1)
   Glycerophosphoserine + H2O => Glycerol 3-phosphate + H+ + L-Serine  (extracellular space)
   Genes: k141_35_55 or k141_58_16

4. Glycerophosphodiester phosphodiesterase (Glycerophosphoglycerol) (GPDDA4_1)
   Glycerophosphoglycerol [extracellular space] + H2O [cytosol] => Glycerol 3-phosphate [cytosol] + Glycerol [cytosol] + H+ [cytosol]
   Genes: k141_35_55 or k141_58_16

5. Glycerol kinase (reversible) (GLYK1)
   ATP + Glycerol => ADP + Glycerol 3-phosphate + H+  (cytosol)
   Genes: k141_58_76

6. NAD diphosphatase, peroxisomal (NADDPp_1)
   H2O + NAD+ <=> AMP + NMN + 2 H+  (cytosol)
   Genes: k141_63_108

Genes: k141_58_76, k141_35_55, k141_58_16, k141_63_108